One subsystem of AGORA2 Enterococcus faecalis M7, a genome-scale metabolic model of Enterococcus faecalis M7, version 2.01: 10 reactions and 10 genes.

reaction | equation | compartment | EC | gene rule | PMID
4-(cytidine 5-diphospho)-2-C-methyl-D-erythritol kinase | 4-(cytidine 5-diphospho)-2-C-methyl-D-erythritol + ATP → 2-phospho-4-(cytidine 5-diphospho)-2-C-methyl-D-erythritol + ADP + H+ | cytosol | 2.7.1.148 | EFM7_RS15285 | -
2-C-methyl-D-erythritol 2,4-cyclodiphosphate synthase | 2-phospho-4-(cytidine 5-diphospho)-2-C-methyl-D-erythritol → 2-C-methyl-D-erythritol 2,4-cyclodiphosphate + CMP | cytosol | 4.6.1.12 | WP_002367570.1 or EFM7_RS15330 | -
geranylgeranyltranstransferase | 2-trans,6-trans,10-trans-geranylgeranyl diphosphate(3-) + Isopentenyl diphosphate → all-trans-Pentaprenyl diphosphate + Diphosphate | cytosol | 2.5.1.81 | (EFM7_RS07385 or EFM7_RS15975) or EFM7_RS15970 | -
trans-pentaprenyltranstransferase | Isopentenyl diphosphate + all-trans-Pentaprenyl diphosphate → all-trans-Hexaprenyl diphosphate + Diphosphate | cytosol | 2.5.1.90 | (EFM7_RS15975 or EFM7_RS07385) or EFM7_RS15970 | -
trans-hexaprenyltranstransferase | all-trans-Hexaprenyl diphosphate + Isopentenyl diphosphate → all-trans-Heptaprenyl diphosphate + Diphosphate | cytosol | 2.5.1.30 | EFM7_RS15970 and (EFM7_RS15975 or EFM7_RS07385) | -
all-trans-Heptaprenyltransferase | all-trans-Heptaprenyl diphosphate + Isopentenyl diphosphate → all-trans-Octaprenyl diphosphate + Diphosphate | cytosol | 2.5.1.90 | - | -
dimethylallyl-diphosphate:leachianone-G 2-dimethylallyltransferase | Dimethylallyl diphosphate + Leachianone G ⇌ Diphosphate + Sophoraflavanone G | cytosol | - | EFM7_RS09735 | -
dimethylallyl-diphosphate:naringenin 8-dimethylallyltransferase | Dimethylallyl diphosphate + Naringenin ⇌ Flavaprenin + Diphosphate | cytosol | - | EFM7_RS15945 or WP_002413302.1 | -
S-prenyl-L-cysteine:oxygen oxidoreductase | H2O + O2 + Prenyl-L-cysteine → L-cysteine + Hydrogen peroxide + Prenal | cytosol | - | WP_002377304.1 | -
prenyl transferase | Farnesyl diphosphate + 4 Isopentenyl diphosphate → all-trans-Heptaprenyl diphosphate + 4 Diphosphate | cytosol | 2.5.1.30 | - | -

Subsystem: Terpenoid backbone biosynthesis